Cysteine and methionine metabolism in Campylobacter fetus subsp. fetus
Subsystem of 32019.101 (emmamglass/Bacterial_Pathogens_GENRE_Database), a genome-scale metabolic model of Campylobacter fetus subsp. fetus. It holds 19 reactions and 16 genes.
The model file names no subsystems; reactions are grouped by the subsystem or pathway that their identifiers have in BiGG, VMH, KEGG or MetaCyc, so a group may be only a fragment of its pathway.
Identifiers like cff:CFF8240_0613 are KEGG genes, often of other species, which seem to stand in for this genome's matching genes.

- Succinyl-CoA + L-Homoserine → CoA + O-Succinyl-L-homoserine in the cytosol. Homoserine O-Succinyltransferase (EC 2.3.1.46), encoded by cff:CFF8240_0613.
- Acetyl-CoA + L-Homoserine → CoA + O-Acetyl-L-homoserine in the cytosol. Acetyl-CoA:L-homoserine O-acetyltransferase (EC 2.3.1.31), encoded by cff:CFF8240_0613.
- H2S + O-Acetyl-L-homoserine → Homocysteine + Acetate in the cytosol. O-Acetyl-L-Homoserine:Hydrogen Sulfide S-(3-Amino-3-Carboxypropyl)Transferase (EC 2.5.1.49, 4.2.99.10), encoded by cff:CFF8240_0919.
- 5-Methyltetrahydrofolate + Homocysteine ⇌ L-Methionine + Tetrahydrofolate in the cytosol. 5-Methyltetrahydrofolate:L-homocysteine S-methyltransferase (EC 2.1.1.13), encoded by daa:AKL17_2636.
- H2O + ATP + L-Methionine → Phosphate + PPi + S-Adenosyl-L-methionine + H+ in the cytosol. Methionine Adenosyltransferase (EC 2.5.1.6), encoded by cft:CFF04554_0729.
- DNA cytosine + S-Adenosyl-L-methionine ⇌ DNA 5-methylcytosine + S-Adenosyl-homocysteine + H+ in the cytosol. DNA (cytosine-5-)-methyltransferase (EC 2.1.1.37), encoded by sgq:SGLAD_v1c04160 or ank:AnaeK_3948.
- H2O + S-Adenosyl-homocysteine ⇌ S-Ribosylhomocysteine + Adenine in the cytosol. S-Adenosyl-L-homocysteine homocysteinylribohydrolase (EC 3.2.2.9), encoded by mip:AXH82_09970 or cff:CFF8240_1515.
- 5-Methylthioadenosine + H2O ⇌ 5-Methylthio-D-ribose + Adenine in the cytosol. 5'-methylthioadenosine nucleosidase (EC 3.2.2.16, 3.2.2.9), encoded by mip:AXH82_09970 or cff:CFF8240_1515.
- S-Ribosylhomocysteine → N-(3-Oxododecanoyl)homoserine lactone + Homocysteine in the cytosol. S-(5-deoxy-D-ribos-5-yl)-L-homocysteine homocysteine-lyase[(4S)-4,5-dihydroxypentan-2,3-dione-forming] (EC 4.4.1.21), encoded by cff:CFF8240_0111.
- Homocysteine + 5-Methyltetrahydropteroyltri-L-glutamate → L-Methionine + Tetrahydropteroyltri-L-glutamate in the cytosol. 5-Methyltetrahydropteroyltriglutamate---Homocysteine S-Methyltransferase (EC 2.1.1.14), encoded by cff:CFF8240_0877.
- (2R)-3-Sulfolactate + NAD ⇌ 3-Sulfopyruvate + NADH + H+ in the cytosol. (R)-2-hydroxyacid:NAD+ oxidoreductase (EC 1.1.1.272, 1.1.1.337), encoded by cft:CFF04554_0913.
- L-Cysteate + 2-Oxoglutarate ⇌ L-Glutamate + 3-Sulfopyruvate in the cytosol. L-Cysteate:2-oxoglutarate aminotransferase (EC 2.6.1.1), encoded by cff:CFF8240_0897.
- 3-Sulfinoalanine + 2-Oxoglutarate ⇌ 3-Sulfinopyruvate + L-Glutamate in the cytosol. 3-Sulfino-L-Alanine:2-Oxoglutarate Aminotransferase (EC 2.6.1.1), encoded by cff:CFF8240_0897.
- Mercaptopyruvate + L-Glutamate ⇌ 2-Oxoglutarate + L-Cysteine in the cytosol. CGT (EC 2.6.1.1, 2.6.1.3), encoded by cff:CFF8240_0897.
- NAD + 2 L-Cysteine ⇌ L-Cystine + NADH + H+ in the cytosol. L-Cysteine:Nad+ Oxidoreductase (EC 1.8.1.6), no gene assigned.
- methylthioribose-1-phosphate ⇌ methylthioribulose-1-phosphate in the cytosol. 5-Methylthio-5-deoxy-D-ribose-1-phosphate ketol-isomerase (EC 5.3.1.23), encoded by aae:aq_2114.
- Acetyl-CoA + L-Serine ⇌ CoA + O-Acetyl-L-serine in the cytosol. Serine Acetyltransferase (EC 2.3.1.30), encoded by cff:CFF8240_0896 or mek:MSKOL_1342.
- H2S + O-Acetyl-L-serine → Acetate + L-Cysteine in the cytosol. Cysteine Synthase (EC 2.5.1.47, 2.5.1.65), encoded by cff:CFF8240_0922.
- (2R)-2-azaniumyl-4-{[(2R)-2-azaniumyl-2-carboxylatoethyl]sulfanyl}butanoate + H2O → NH3 + Pyruvate + Homocysteine in the cytosol. L-Cystathionine L-Homocysteine-Lyase (Deaminating; Pyruvate-Forming) (EC 4.4.1.8), no gene assigned.